1261069.4 (emmamglass/bacterialvaginosis_interactions): One carbon pool by folate
Organism: Gardnerella vaginalis JCP8481A
9 reactions and 8 genes.
The model file names no subsystems; reactions are grouped by the subsystem or pathway that their identifiers have in BiGG, VMH, KEGG or MetaCyc, so a group may be only a fragment of its pathway.
Gene identifiers with a prefix, such as lpil:LIP_0154, appear to be sequence matches in KEGG and can belong to other species.

1. 5-Formyltetrahydrofolate Cyclo-Ligase, EC 6.3.3.2
   5-Formyltetrahydrofolate + ATP → ADP + Phosphate + 5-10-Methenyltetrahydrofolate  (cytosol)
   Genes: lpil:LIP_0154

2. Methenyltetrahydrofolate Cyclohydrolase, EC 3.5.4.9
   H+ + 10-Formyltetrahydrofolate ⇌ 5-10-Methenyltetrahydrofolate + H2O  (cytosol)
   Genes: gva:HMPREF0424_0600

3. Methylenetetrahydrofolate Dehydrogenase (Nadp+), EC 1.5.1.5
   NADPH + 5-10-Methenyltetrahydrofolate ⇌ NADP + 5-10-Methylenetetrahydrofolate  (cytosol)
   Genes: gva:HMPREF0424_0600

4. 5-Methyltetrahydrofolate:Nad+ Oxidoreductase, EC 1.5.1.20
   NADH + 5-10-Methylenetetrahydrofolate + H+ ⇌ NAD + 5-Methyltetrahydrofolate  (cytosol)
   Genes: gva:HMPREF0424_0933

5. 5,10-methylenetetrahydrofolate reductase (FADH)-(NADP), EC 1.5.1.20
   NADPH + H+ + 5-10-Methylenetetrahydrofolate ⇌ NADP + 5-Methyltetrahydrofolate  (cytosol)
   Genes: gva:HMPREF0424_0933

6. N2-Formyl-N1-(5-phospho-D-ribosyl)glycinamide formyltransferase, EC 2.1.2.2
   N-Formyl-GAR + 2 H+ + Tetrahydrofolate ⇌ GAR + H2O + 5-10-Methenyltetrahydrofolate  (cytosol)
   Genes: gva:HMPREF0424_1029

7. Dihydrofolate:NAD+ oxidoreductase, EC 1.5.1.3
   NAD + Dihydrofolate ⇌ Folate + NADH + H+  (cytosol)

8. 10-Formyltetrahydrofolate:L-methionyl-tRNA N-formyltransferase, EC 2.1.2.9
   10-Formyltetrahydrofolate + L-Methionyl-tRNA ⇌ Tetrahydrofolate + N-Formylmethionyl-tRNA + H+  (cytosol)
   Genes: gva:HMPREF0424_0899 or tmr:Tmar_0918 or thep:DYI95_004580

9. Formate--Tetrahydrofolate Ligase, EC 6.3.4.3
   ATP + Formate + Tetrahydrofolate ⇌ ADP + Phosphate + 10-Formyltetrahydrofolate  (cytosol)
   Genes: gvg:HMPREF0421_20275